One subsystem of Burkholderia_sp._BT03_proteins_newids (pranjan77/syncom_tests), a genome-scale metabolic model of Burkholderia sp. BT03: 3 reactions and 2 genes.
The model file names no subsystems; reactions are grouped by the subsystem or pathway that their identifiers have in BiGG, VMH, KEGG or MetaCyc, so a group may be only a fragment of its pathway.

1. Branched-chain-amino-acid transaminase
   (S)-3-Methyl-2-oxopentanoate + L-Glutamate <-> 2-Oxoglutarate + L-Isoleucine  (cytosol)
   Genes: Burkholderia_sp__BT03_B5Z53_RS35115

2. PIBT
   Isobutyryl-CoA + Phosphate -> CoA + Isobutanoylphosphate  (cytosol)
   Genes: Burkholderia_sp__BT03_B5Z53_RS10845

3. SR3
   ADP + H+ + Isobutanoylphosphate -> ATP + Isobutyric acid  (cytosol)

Subsystem: Stickland Reaction